Pseudomonas_SEED_model (Waschina/gapseqEval): Reactions with no subsystem (part 1 of 3)
Organism: an organism or community that the file does not name
425 reactions and 321 genes.

reaction | equation | compartment | EC | gene rule | PMID
rxn00390_c0: N-Acyl-L-aspartate amidohydrolase | H2O + N-Acyl-L-aspartate ⇌ L-Aspartate + Carboxylic acid | cytosol_0 | 3.5.1.15 | 6666666.524384.peg.5184 | -
rxn12637_c0: aminopeptidase | H2O + gly-asp-L ⇌ Glycine + L-Aspartate | cytosol_0 | 3.4.13.18 | (6666666.524384.peg.2909 or 6666666.524384.peg.3523 or 6666666.524384.peg.3870) or 6666666.524384.peg.4051 or 6666666.524384.peg.3270 | -
rxn12846_c0: Gly-Phe aminopeptidase | H2O + Gly-Phe ⇌ Glycine + L-Phenylalanine | cytosol_0 | 3.4.11.2 | (6666666.524384.peg.2909 or 6666666.524384.peg.3523 or 6666666.524384.peg.3870) or 6666666.524384.peg.4051 or 6666666.524384.peg.3270 | -
rxn12641_c0: aminopeptidase | H2O + L-alanylglycine ⇌ Glycine + L-Alanine | cytosol_0 | 3.4.13.18 | (6666666.524384.peg.2909 or 6666666.524384.peg.3870 or 6666666.524384.peg.3523) or 6666666.524384.peg.4051 or 6666666.524384.peg.3270 | -
rxn12847_c0: Gly-Try aminopeptidase | H2O + Gly-Tyr ⇌ Glycine + L-Tyrosine | cytosol_0 | 3.4.11.2 | (6666666.524384.peg.3870 or 6666666.524384.peg.3523 or 6666666.524384.peg.2909) or 6666666.524384.peg.4051 or 6666666.524384.peg.3270 | -
rxn12646_c0: aminopeptidase | H2O + Gly-Gln ⇌ Glycine + L-Glutamine | cytosol_0 | 3.4.13.18 | (6666666.524384.peg.2909 or 6666666.524384.peg.3870 or 6666666.524384.peg.3523) or 6666666.524384.peg.4051 or 6666666.524384.peg.3270 | -
rxn12844_c0: Gly-Cys aminopeptidase | H2O + Gly-Cys ⇌ Glycine + L-Cysteine | cytosol_0 | 3.4.11.2 | (6666666.524384.peg.3523 or 6666666.524384.peg.3870 or 6666666.524384.peg.2909) or 6666666.524384.peg.4051 or 6666666.524384.peg.3270 | -
rxn12634_c0: methionyl aminopeptidase | H2O + gly-glu-L ⇌ L-Glutamate + Glycine | cytosol_0 | - | (6666666.524384.peg.2909 or 6666666.524384.peg.3870 or 6666666.524384.peg.3523) or 6666666.524384.peg.4051 or 6666666.524384.peg.3270 | -
rxn01210_c0: 10-Formyltetrahydrofolate:L-glutamate ligase (ADP-forming) | ATP + L-Glutamate + 10-Formyltetrahydrofolate → ADP + Phosphate + H+ + 10-Formyl-THF-L-glutamate | cytosol_0 | 6.3.2.12, 6.3.2.17 | 6666666.524384.peg.3298 and 6666666.524384.peg.3298 | -
rxn12640_c0: methionyl aminopeptidase | H2O + ala-L-glu-L ⇌ L-Glutamate + L-Alanine | cytosol_0 | - | (6666666.524384.peg.3870 or 6666666.524384.peg.3523 or 6666666.524384.peg.2909) or 6666666.524384.peg.4051 or 6666666.524384.peg.3270 | -
rxn02339_c0: 4-Hydroxy-L-glutamate:2-oxoglutarate aminotransferase | 2-Oxoglutarate + 4-Hydroxy-L-glutamate ⇌ L-Glutamate + 4-Hydroxy-2-oxoglutarate | cytosol_0 | 2.6.1.23 | 6666666.524384.peg.5717 or 6666666.524384.peg.5245 or 6666666.524384.peg.2222 or 6666666.524384.peg.920 or 6666666.524384.peg.4400 or 6666666.524384.peg.285 | -
rxn02792_c0: gamma glutamyltranspeptidase family protein | L-Glutamate + H+ + L-3-Cyanoalanine → H2O + CO2 + gamma-Glutamyl-3-aminopropiononitrile | cytosol_0 | 2.3.2.2 | 6666666.524384.peg.383 or 6666666.524384.peg.173 or 6666666.524384.peg.1410 | -
rxn00181_c0: ATP:L-glutamate 1-phosphotransferase | ATP + L-Glutamate + H+ ⇌ ADP + L-Glutamyl 1-phosphate | cytosol_0 | 2.7.2.13 | 6666666.524384.peg.588 | -
bio1: GramNegativeBiomass auto biomass | 0.0250106 Peptidoglycan polymer (n subunits) + 0.179456 L-Serine + 0.00309647 Ca2+ + 0.00309647 Putrescine + RNA transcription + 0.010648 phosphatidylethanolamine dioctadecanoyl + 0.200831 L-Aspartate + 0.375389 L-Leucine + 0.0160207 dCTP + 0.00309647 Co2+ + 0.00309647 Mn2+ + 0.241799 L-Isoleucine + 0.00309647 ACP + 0.427934 L-Alanine + 0.00309647 Cl- + 0.010648 Isoheptadecanoylcardiolipin (B. subtilis) + 0.00309647 K+ + 0.0841036 CTP + 0.010648 Phosphatidylglycerol dioctadecanoyl + 0.00309647 TPP + 0.00309647 2-Demethylmenaquinone 8 + Protein biosynthesis + 0.00309647 Heme + 0.00309647 Sulfate + 0.135407 GTP + 0.219088 L-Glutamine + 0.00309647 Ubiquinone-8 + 0.00309647 fe3 + 0.00309647 FAD + 0.154519 L-Phenylalanine + 0.00309647 Zn2+ + 0.010648 Anteisoheptadecanoylcardiolipin (B. subtilis) + 0.0250106 core oligosaccharide lipid A + 0.0908319 UTP + 0.00309647 Cu2+ + 0.010648 Dianteisoheptadecanoylphosphatidylethanolamine + 0.010648 Diisoheptadecanoylphosphatidylglycerol + 0.00309647 NADP + 0.184355 L-Proline + 0.00309647 GSH + 0.0250106 Bactoprenyl diphosphate + 0.219088 L-Glutamate + 0.127801 L-Methionine + 0.0472019 L-Tryptophan + 0.00309647 Calomide + 0.00309647 Spermidine + 0.00309647 CoA + 0.00309647 Menaquinone 8 + 0.00309647 S-Adenosyl-L-methionine + 0.010648 Diisoheptadecanoylphosphatidylethanolamine + 0.285438 L-Lysine + 40.1102 ATP + 0.00309647 Riboflavin + 0.246697 L-Arginine + DNA replication + 0.010648 Stearoylcardiolipin (B. subtilis) + 0.00309647 Tetrahydrofolate + 0.0160207 dATP + 0.0160207 TTP + 0.211073 L-Threonine + 0.00309647 5-Methyltetrahydrofolate + 0.00309647 Fe2+ + 0.0761465 L-Cysteine + 0.120677 L-Tyrosine + 0.010648 Dianteisoheptadecanoylphosphatidylglycerol + 0.00309647 NAD + 0.200831 L-Asparagine + 0.00309647 Siroheme + 0.0160207 dGTP + 0.0792636 L-Histidine + 0.00309647 10-Formyltetrahydrofolate + 0.00309647 Pyridoxal phosphate + 0.00309647 Mg + 0.352233 L-Valine + 0.50987 Glycine + 35.5403 H2O → 39.9969 Phosphate + 40 H+ + 40 ADP + Biomass + 0.0250106 Peptidoglycan polymer (n-1 subunits) + 0.00309647 Dimethylbenzimidazole + 0.484601 PPi + 0.00309647 apo-ACP + 0.00309647 Cobinamide | cytosol_0 | - | - | -
rxn10199_c0: Peptidoglycan subunit synthesis | Undecaprenyl-diphospho-N-acetylmuramoyl--N-acetylglucosamine-L-ala-D-glu-meso-2-6-diaminopimeloyl-D-ala-D-ala + Peptidoglycan polymer (n-1 subunits) ⇌ Bactoprenyl diphosphate + Peptidoglycan polymer (n subunits) | cytosol_0 | - | 6666666.524384.peg.5319 or 6666666.524384.peg.4957 | -
rxn12644_c0: methionyl aminopeptidase | H2O + ala-L-Thr-L ⇌ L-Alanine + L-Threonine | cytosol_0 | - | (6666666.524384.peg.3870 or 6666666.524384.peg.3523 or 6666666.524384.peg.2909) or 6666666.524384.peg.4051 or 6666666.524384.peg.3270 | -
rxn12639_c0: aminopeptidase | H2O + Ala-Gln ⇌ L-Alanine + L-Glutamine | cytosol_0 | 3.4.13.18 | (6666666.524384.peg.3523 or 6666666.524384.peg.3870 or 6666666.524384.peg.2909) or 6666666.524384.peg.4051 or 6666666.524384.peg.3270 | -
rxn12633_c0: aminopeptidase | H2O + ala-L-asp-L ⇌ L-Alanine + L-Aspartate | cytosol_0 | 3.4.13.18 | (6666666.524384.peg.2909 or 6666666.524384.peg.3523 or 6666666.524384.peg.3870) or 6666666.524384.peg.4051 or 6666666.524384.peg.3270 | -
rxn12642_c0: aminopeptidase | H2O + Ala-His ⇌ L-Alanine + L-Histidine | cytosol_0 | 3.4.13.18 | (6666666.524384.peg.2909 or 6666666.524384.peg.3870 or 6666666.524384.peg.3523) or 6666666.524384.peg.4051 or 6666666.524384.peg.3270 | -
rxn12636_c0: methionyl aminopeptidase | H2O + H+ + met-L-ala-L ⇌ L-Alanine + L-Methionine | cytosol_0 | - | (6666666.524384.peg.3523 or 6666666.524384.peg.3870 or 6666666.524384.peg.2909) or 6666666.524384.peg.4051 or 6666666.524384.peg.3270 | -
rxn12635_c0: aminopeptidase | H2O + Gly-Met ⇌ Glycine + L-Methionine | cytosol_0 | 3.4.13.18 | (6666666.524384.peg.2909 or 6666666.524384.peg.3870 or 6666666.524384.peg.3523) or 6666666.524384.peg.4051 or 6666666.524384.peg.3270 | -
rxn12845_c0: Gly-Leu aminopeptidase | H2O + Gly-Leu ⇌ Glycine + L-Leucine | cytosol_0 | 3.4.11.2 | (6666666.524384.peg.3523 or 6666666.524384.peg.3870 or 6666666.524384.peg.2909) or 6666666.524384.peg.4051 or 6666666.524384.peg.3270 | -
rxn03094_c0: Glycodeoxycholate amidohydrolase | H2O + Glycodeoxycholate ⇌ Glycine + Deoxycholate | cytosol_0 | 3.5.1.24 | 6666666.524384.peg.5213 or 6666666.524384.peg.856 or 6666666.524384.peg.5775 or 6666666.524384.peg.5829 | -
rxn12645_c0: methionyl aminopeptidase | H2O + gly-asn-L ⇌ Glycine + L-Asparagine | cytosol_0 | - | (6666666.524384.peg.3523 or 6666666.524384.peg.3870 or 6666666.524384.peg.2909) or 6666666.524384.peg.4051 or 6666666.524384.peg.3270 | -
rxn03095_c0: Taurodeoxycholate amidohydrolase | H2O + Taurodeoxycholate ⇌ Taurine + Deoxycholate | cytosol_0 | 3.5.1.24 | 6666666.524384.peg.5775 or 6666666.524384.peg.5829 or 6666666.524384.peg.5213 or 6666666.524384.peg.856 | -
rxn01854_c0: N(alpha)-Benzyloxycarbonyl-L-leucine urethanehydrolase | H2O + H+ + N(alpha)-Benzyloxycarbonyl-L-leucine ⇌ CO2 + L-Leucine + Phenylcarbinol | cytosol_0 | 3.5.1.64 | 6666666.524384.peg.5366 | -
rxn00859_c0: L-Histidinol:NAD+ oxidoreductase | H2O + 2 NAD + L-Histidinol ⇌ 2 NADH + 3 H+ + L-Histidine | cytosol_0 | 1.1.1.23 | 6666666.524384.peg.4690 | -
rxn11585_c0: L-Glutamine:D-glutamyl-peptide 5-glutamyltransferase | L-Glutamine + D-Glutamyl-peptide ⇌ NH3 + 5-L-Glutamyl-D-glutamyl-peptide | cytosol_0 | 2.3.2.1 | 6666666.524384.peg.3051 | -
rxn09310_c0: thiazole phosphate synthesis | ATP + L-Tyrosine + L-Cysteine + 1-deoxy-D-xylulose5-phosphate → H2O + CO2 + PPi + AMP + L-Alanine + 2 H+ + 4-Methyl-5--2-phosphoethyl-thiazole + 4-Hydroxy-benzylalcohol | cytosol_0 | - | unknown genes and 6666666.524384.peg.403 and (6666666.524384.peg.3140 or 6666666.524384.peg.2181) | -
rxn04989_c0: L phenylalanine tetrahydrobiopterin oxygen oxidoreductase4 hydroxylating | O2 + L-Phenylalanine + Tetrahydrobiopterin → L-Tyrosine + 4a-Hydroxytetrahydrobiopterin | cytosol_0 | 1.14.16.1 | 6666666.524384.peg.922 | -
rxn03236_c0: 4a-hydroxytetrahydrobiopterin hydro-lyase | 4a-Hydroxytetrahydrobiopterin ⇌ H2O + Dihydrobiopterin | cytosol_0 | 4.2.1.96 | 6666666.524384.peg.921 | -
rxn05824_c0: Acyl-CoA hydrolase | H2O + Acyl-CoA ⇌ CoA + Carboxylic acid + 2 H+ | cytosol_0 | 3.1.2.18, 3.1.2.19, 3.1.2.20 | 6666666.524384.peg.5809 or 6666666.524384.peg.2847 or 6666666.524384.peg.3955 | -
rxn07056_c0: rxn07056 | H2O + Amide ⇌ NH3 + Carboxylic acid | cytosol_0 | 3.5.1.1, 3.5.1.12, 3.5.1.19 | 6666666.524384.peg.3811 or 6666666.524384.peg.310 | -
rxn03505_c0: Methylenediurea aminohydrolase | 2 H2O + 2 H+ + Methylenediurea ⇌ CO2 + 2 NH3 + N-(Hydroxymethyl)urea | cytosol_0 | 3.5.3.21 | 6666666.524384.peg.1594 | -
rxn03508_c0: N-(Aminomethyl)urea aminohydrolase | H2O + N-(Aminomethyl)urea ⇌ NH3 + N-(Hydroxymethyl)urea | cytosol_0 | 3.5.3.21 | 6666666.524384.peg.1594 | -
rxn05250_c0: FACOAL160(ISO) | ATP + CoA + fa6 → PPi + AMP + fa6coa | cytosol_0 | 6.2.1.3 | 6666666.524384.peg.1703 or 6666666.524384.peg.4081 or 6666666.524384.peg.3495 or 6666666.524384.peg.3494 | -
rxn10219_c0: isohexadecanoyl-1-acylglycerol-3-phosphate O-acyltransferase | fa6coa + 1-isohexadecanoyl-sn-glycerol 3-phosphate → CoA + H+ + 1,2-diisohexadecanoyl-sn-glycerol 3-phosphate | cytosol_0 | 2.3.1.51 | 6666666.524384.peg.380 | -
rxn10225_c0: isohexadecanoyl-phosphatidate cytidylyltransferase | CTP + 1,2-diisohexadecanoyl-sn-glycerol 3-phosphate ⇌ PPi + H+ + CDP-1,2-diisohexadecanoylglycerol | cytosol_0 | 2.7.7.41 | 6666666.524384.peg.2680 or 6666666.524384.peg.3864 | -
rxn10231_c0: isohexadecanoyl-CDPdiacylglycerol-serine O-phosphatidyltransferase | L-Serine + CDP-1,2-diisohexadecanoylglycerol → CMP + 2 H+ + Diisohexadecanoylphosphatidylserine | cytosol_0 | 2.7.8.8 | 6666666.524384.peg.4949 | -
rxn10237_c0: isohexadecanoyl-phosphatidylserine decarboxylase | 2 H+ + Diisohexadecanoylphosphatidylserine ⇌ CO2 + Diisohexadecanoylphosphatidylethanolamine | cytosol_0 | 4.1.1.65 | 6666666.524384.peg.5223 | -
rxn10264_c0: isohexadecanoyl-CDPdiacylglycerol:sn-glycerol-3-phosphate 3-phosphatidyltransferase | Glycerol-3-phosphate + CDP-1,2-diisohexadecanoylglycerol ⇌ CMP + Diisohexadecanoylphosphatidylglycerophosphate | cytosol_0 | 2.7.8.5 | 6666666.524384.peg.2733 | -
rxn10270_c0: isohexadecanoyl-Phosphatidylglycerophosphate phosphohydrolase | H2O + Diisohexadecanoylphosphatidylglycerophosphate → Phosphate + H+ + Diisohexadecanoylphosphatidylglycerol | cytosol_0 | 3.1.3.27 | 6666666.524384.peg.4280 | -
rxn10258_c0: isohexadecanoyl-Diacylglycerol kinase | ATP + 1,2-Diisohexadecanoyl-sn-glycerol ⇌ ADP + 1,2-diisohexadecanoyl-sn-glycerol 3-phosphate | cytosol_0 | 2.7.1.107 | 6666666.524384.peg.3816 | -
rxn10210_c0: isohexadecanoyl-glycerol-3-phosphate O-acyltransferase | Glycerol-3-phosphate + fa6coa → CoA + 1-isohexadecanoyl-sn-glycerol 3-phosphate | cytosol_0 | 2.3.1.15 | 6666666.524384.peg.3886 | -
rxn05456_c0: 14-methyl-pentadecanoyl-ACP:[acyl-carrier-protein] transferase | CoA + 2 H+ + 14-methyl-pentadecanoyl-ACP ⇌ fa6coa + ACP | cytosol_0 | 2.3.1.0 | 6666666.524384.peg.3150 or 6666666.524384.peg.227 | -
rxn05457_c0: Acyl carrier protein acetyltransferase | CoA + Myristoyl-ACP ⇌ Myristoyl-CoA + ACP | cytosol_0 | - | 6666666.524384.peg.227 or 6666666.524384.peg.3150 | -
rxn10203_c0: myristoyl-glycerol-3-phosphate O-acyltransferase | Glycerol-3-phosphate + Myristoyl-CoA → CoA + 1-tetradecanoyl-sn-glycerol 3-phosphate | cytosol_0 | 2.3.1.15 | 6666666.524384.peg.3886 | -
rxn08084_c0: 1-tetradecanoyl-sn-glycerol 3-phosphate O-acyltransferase (n-C14:0) | H+ + Myristoyl-ACP + 1-tetradecanoyl-sn-glycerol 3-phosphate → ACP + 1,2-ditetradecanoyl-sn-glycerol 3-phosphate | cytosol_0 | 2.3.1.51 | 6666666.524384.peg.380 | -
rxn05459_c0: stearyl-ACP:[acyl-carrier-protein] transferase | CoA + H+ + Octodecanoyl-ACP ⇌ strcoa + ACP | cytosol_0 | 2.3.1.3 | 6666666.524384.peg.3150 or 6666666.524384.peg.227 | -
rxn10213_c0: stearoyl-1-acylglycerol-3-phosphate O-acyltransferase | H+ + strcoa + 1-octadecanoyl-sn-glycerol 3-phosphate → CoA + 1,2-dioctadecanoyl-sn-glycerol 3-phosphate | cytosol_0 | 2.3.1.51 | 6666666.524384.peg.380 | -
rxn08311_c0: CDP-diacylglycerol synthetase (n-C18:0) | CTP + 1,2-dioctadecanoyl-sn-glycerol 3-phosphate ⇌ PPi + H+ + CDP-1,2-dioctadecanoylglycerol | cytosol_0 | 2.7.7.41 | 6666666.524384.peg.2680 or 6666666.524384.peg.3864 | -
rxn09210_c0: Phosphatidylserine syntase (n-C18:0) | L-Serine + CDP-1,2-dioctadecanoylglycerol → CMP + 2 H+ + phosphatidylserine dioctadecanoyl | cytosol_0 | 2.7.8.8 | 6666666.524384.peg.4949 | -
rxn09202_c0: Phosphatidylserine decarboxylase (n-C18:0) | 2 H+ + phosphatidylserine dioctadecanoyl ⇌ CO2 + phosphatidylethanolamine dioctadecanoyl | cytosol_0 | 4.1.1.65 | 6666666.524384.peg.5223 | -
rxn09113_c0: Phosphatidylglycerol synthase (n-C18:0) | Glycerol-3-phosphate + CDP-1,2-dioctadecanoylglycerol ⇌ CMP + Phosphatidylglycerophosphate dioctadecanoyl | cytosol_0 | 2.7.8.5 | 6666666.524384.peg.2733 | -
rxn09106_c0: phosphatidylglycerol phosphate phosphatase (n-C18:0) | H2O + Phosphatidylglycerophosphate dioctadecanoyl → Phosphate + H+ + Phosphatidylglycerol dioctadecanoyl | cytosol_0 | 3.1.3.27 | 6666666.524384.peg.4280 | -
rxn10336_c0: stearoyl-cardiolipin synthase | 2 Phosphatidylglycerol dioctadecanoyl → Stearoylcardiolipin (B. subtilis) + Glycerol | cytosol_0 | - | unknown gene | -
rxn08299_c0: diacylglycerol kinase (n-C18:0) | ATP + 1,2-Diacyl-sn-glycerol dioctadecanoyl ⇌ ADP + 1,2-dioctadecanoyl-sn-glycerol 3-phosphate | cytosol_0 | 2.7.1.107 | 6666666.524384.peg.3816 | -
rxn05453_c0: 13-methyl-tetra-decanoyl-ACP:[acyl-carrier-protein] transferase | CoA + 2 H+ + 13-methyl-tetra-decanoyl-ACP ⇌ fa3coa + ACP | cytosol_0 | 2.3.1.0 | 6666666.524384.peg.3150 or 6666666.524384.peg.227 | -
rxn10208_c0: isopentadecanoyl-glycerol-3-phosphate O-acyltransferase | Glycerol-3-phosphate + fa3coa → CoA + 1-isopentadecanoyl-sn-glycerol 3-phosphate | cytosol_0 | 2.3.1.15 | 6666666.524384.peg.3886 | -
rxn10217_c0: isopentadecanoyl-1-acylglycerol-3-phosphate O-acyltransferase | fa3coa + 1-isopentadecanoyl-sn-glycerol 3-phosphate → CoA + H+ + 1,2-diisopentadecanoyl-sn-glycerol 3-phosphate | cytosol_0 | 2.3.1.51 | 6666666.524384.peg.380 | -
rxn10256_c0: isopentadecanoyl-Diacylglycerol kinase | ATP + 1,2-Diisopentadecanoyl-sn-glycerol ⇌ ADP + 1,2-diisopentadecanoyl-sn-glycerol 3-phosphate | cytosol_0 | 2.7.1.107 | 6666666.524384.peg.3816 | -
rxn10223_c0: isopentadecanoyl-phosphatidate cytidylyltransferase | CTP + 1,2-diisopentadecanoyl-sn-glycerol 3-phosphate ⇌ PPi + H+ + CDP-1,2-diisopentadecanoylglycerol | cytosol_0 | 2.7.7.41 | 6666666.524384.peg.2680 or 6666666.524384.peg.3864 | -
rxn10262_c0: isopentadecanoyl-CDPdiacylglycerol:sn-glycerol-3-phosphate 3-phosphatidyltransferase | Glycerol-3-phosphate + CDP-1,2-diisopentadecanoylglycerol ⇌ CMP + Diisopentadecanoylphosphatidylglycerophosphate | cytosol_0 | 2.7.8.5 | 6666666.524384.peg.2733 | -
rxn10268_c0: isopentadecanoyl-Phosphatidylglycerophosphate phosphohydrolase | H2O + Diisopentadecanoylphosphatidylglycerophosphate → Phosphate + H+ + Diisopentadecanoylphosphatidylglycerol | cytosol_0 | 3.1.3.27 | 6666666.524384.peg.4280 | -
rxn10229_c0: isopentadecanoyl-CDPdiacylglycerol-serine O-phosphatidyltransferase | L-Serine + CDP-1,2-diisopentadecanoylglycerol → CMP + 2 H+ + Diisopentadecanoylphosphatidylserine | cytosol_0 | 2.7.8.8 | 6666666.524384.peg.4949 | -
rxn10235_c0: isopentadecanoyl-phosphatidylserine decarboxylase | 2 H+ + Diisopentadecanoylphosphatidylserine ⇌ CO2 + Diisopentadecanoylphosphatidylethanolamine | cytosol_0 | 4.1.1.65 | 6666666.524384.peg.5223 | -
rxn05358_c0: 2-methylbutanoyl-CoA:[acyl-carrier-protein] transferase | 2-Methylbutyryl-CoA + ACP ⇌ CoA + H+ + 2-methylbutyryl-ACP | cytosol_0 | 2.3.1.0 | 6666666.524384.peg.3150 or 6666666.524384.peg.227 | -
rxn05359_c0: 4-methyl-3-oxo-hexanoyl-ACP:malonyl-[acyl-carrier-protein] C-acyltransferase (decarboxylating) | Malonyl-acyl-carrierprotein- + 2-methylbutyryl-ACP → CO2 + ACP + 4-methyl-3-oxo-hexanoyl-ACP | cytosol_0 | 2.3.1.0 | (6666666.524384.peg.1447 or 6666666.524384.peg.3147) and 6666666.524384.peg.3533 | -
rxn05408_c0: 2-methylpropionyl-CoA:[acyl-carrier-protein] transferase | Isobutyryl-CoA + ACP ⇌ CoA + H+ + isobutyryl-ACP | cytosol_0 | 2.3.1.0 | 6666666.524384.peg.3150 or 6666666.524384.peg.227 | -
rxn05409_c0: 2-methylpropionyl-ACP:malonyl-[acyl-carrier-protein] C-acyltransferase (decarboxylating) | Malonyl-acyl-carrierprotein- + isobutyryl-ACP → CO2 + ACP + 4-methyl-3-oxo-pentanoyl-ACP | cytosol_0 | 2.3.1.0 | (6666666.524384.peg.3147 or 6666666.524384.peg.1447) and 6666666.524384.peg.3533 | -
rxn05452_c0: 14-methyl-hexa-decanoyl-ACP:[acyl-carrier-protein] transferase | CoA + 2 H+ + 14-methyl-hexa-decanoyl-ACP ⇌ fa12coa + ACP | cytosol_0 | 2.3.1.0 | 6666666.524384.peg.3150 or 6666666.524384.peg.227 | -
rxn10215_c0: anteisoheptadecanoyl-1-acylglycerol-3-phosphate O-acyltransferase | fa12coa + 1-anteisoheptadecanoyl-sn-glycerol 3-phosphate → CoA + H+ + 1,2-dianteisoheptadecanoyl-sn-glycerol 3-phosphate | cytosol_0 | 2.3.1.51 | 6666666.524384.peg.380 | -
rxn10254_c0: anteisoheptadecanoyl-Diacylglycerol kinase | ATP + 1,2-Dianteisoheptadecanoyl-sn-glycerol ⇌ ADP + 1,2-dianteisoheptadecanoyl-sn-glycerol 3-phosphate | cytosol_0 | 2.7.1.107 | 6666666.524384.peg.3816 | -
rxn10221_c0: anteisoheptadecanoyl-phosphatidate cytidylyltransferase | CTP + 1,2-dianteisoheptadecanoyl-sn-glycerol 3-phosphate ⇌ PPi + H+ + CDP-1,2-dianteisoheptadecanoylglycerol | cytosol_0 | 2.7.7.41 | 6666666.524384.peg.3864 or 6666666.524384.peg.2680 | -
rxn10227_c0: anteisoheptadecanoyl-CDPdiacylglycerol-serine O-phosphatidyltransferase | L-Serine + CDP-1,2-dianteisoheptadecanoylglycerol → CMP + 2 H+ + Dianteisoheptadecanoylphosphatidylserine | cytosol_0 | 2.7.8.8 | 6666666.524384.peg.4949 | -
rxn10233_c0: anteisoheptadecanoyl-phosphatidylserine decarboxylase | 2 H+ + Dianteisoheptadecanoylphosphatidylserine ⇌ CO2 + Dianteisoheptadecanoylphosphatidylethanolamine | cytosol_0 | 4.1.1.65 | 6666666.524384.peg.5223 | -
rxn10260_c0: anteisoheptadecanoyl-CDPdiacylglycerol:sn-glycerol-3-phosphate 3-phosphatidyltransferase | Glycerol-3-phosphate + CDP-1,2-dianteisoheptadecanoylglycerol ⇌ CMP + Dianteisoheptadecanoylphosphatidylglycerophosphate | cytosol_0 | 2.7.8.5 | 6666666.524384.peg.2733 | -
rxn10266_c0: anteisoheptadecanoyl-Phosphatidylglycerophosphate phosphohydrolase | H2O + Dianteisoheptadecanoylphosphatidylglycerophosphate → Phosphate + H+ + Dianteisoheptadecanoylphosphatidylglycerol | cytosol_0 | 3.1.3.27 | 6666666.524384.peg.4280 | -
rxn10338_c0: anteisoheptadecanoyl-cardiolipin synthase | 2 Dianteisoheptadecanoylphosphatidylglycerol → Anteisoheptadecanoylcardiolipin (B. subtilis) + Glycerol | cytosol_0 | - | unknown gene | -
rxn10206_c0: anteisoheptadecanoyl-glycerol-3-phosphate O-acyltransferase | Glycerol-3-phosphate + fa12coa → CoA + 1-anteisoheptadecanoyl-sn-glycerol 3-phosphate | cytosol_0 | 2.3.1.15 | 6666666.524384.peg.3886 | -
rxn05451_c0: 12-methyl-tetra-decanoyl-ACP:[acyl-carrier-protein] transferase | CoA + 2 H+ + 12-methyl-tetra-decanoyl-ACP ⇌ fa4coa + ACP | cytosol_0 | 2.3.1.0 | 6666666.524384.peg.3150 or 6666666.524384.peg.227 | -
rxn10209_c0: anteisopentadecanoyl-glycerol-3-phosphate O-acyltransferase | Glycerol-3-phosphate + fa4coa → CoA + 1-anteisopentadecanoyl-sn-glycerol 3-phosphate | cytosol_0 | 2.3.1.15 | 6666666.524384.peg.3886 | -
rxn10218_c0: anteisopentadecanoyl-1-acylglycerol-3-phosphate O-acyltransferase | fa4coa + 1-anteisopentadecanoyl-sn-glycerol 3-phosphate → CoA + H+ + 1,2-dianteisopentadecanoyl-sn-glycerol 3-phosphate | cytosol_0 | 2.3.1.51 | 6666666.524384.peg.380 | -
rxn10224_c0: anteisopentadecanoyl-phosphatidate cytidylyltransferase | CTP + 1,2-dianteisopentadecanoyl-sn-glycerol 3-phosphate ⇌ PPi + H+ + CDP-1,2-dianteisopentadecanoylglycerol | cytosol_0 | 2.7.7.41 | 6666666.524384.peg.2680 or 6666666.524384.peg.3864 | -
rxn10230_c0: anteisopentadecanoyl-CDPdiacylglycerol-serine O-phosphatidyltransferase | L-Serine + CDP-1,2-dianteisopentadecanoylglycerol → CMP + 2 H+ + Dianteisopentadecanoylphosphatidylserine | cytosol_0 | 2.7.8.8 | 6666666.524384.peg.4949 | -
rxn10236_c0: anteisopentadecanoyl-phosphatidylserine decarboxylase | 2 H+ + Dianteisopentadecanoylphosphatidylserine ⇌ CO2 + Dianteisopentadecanoylphosphatidylethanolamine | cytosol_0 | 4.1.1.65 | 6666666.524384.peg.5223 | -
rxn10263_c0: anteisopentadecanoyl-CDPdiacylglycerol:sn-glycerol-3-phosphate 3-phosphatidyltransferase | Glycerol-3-phosphate + CDP-1,2-dianteisopentadecanoylglycerol ⇌ CMP + Dianteisopentadecanoylphosphatidylglycerophosphate | cytosol_0 | 2.7.8.5 | 6666666.524384.peg.2733 | -
rxn10269_c0: anteisopentadecanoyl-Phosphatidylglycerophosphate phosphohydrolase | H2O + Dianteisopentadecanoylphosphatidylglycerophosphate → Phosphate + H+ + Dianteisopentadecanoylphosphatidylglycerol | cytosol_0 | 3.1.3.27 | 6666666.524384.peg.4280 | -
rxn10257_c0: anteisopentadecanoyl-Diacylglycerol kinase | ATP + 1,2-Dianteisopentadecanoyl-sn-glycerol ⇌ ADP + 1,2-dianteisopentadecanoyl-sn-glycerol 3-phosphate | cytosol_0 | 2.7.1.107 | 6666666.524384.peg.3816 | -
rxn05455_c0: 12-methyl-tridecanoyl-ACP:[acyl-carrier-protein] transferase | CoA + 2 H+ + 12-methyl-tridecanoyl-ACP ⇌ fa1coa + ACP | cytosol_0 | 2.3.1.0 | 6666666.524384.peg.227 or 6666666.524384.peg.3150 | -
rxn10216_c0: isotetradecanoyl-1-acylglycerol-3-phosphate O-acyltransferase | fa1coa + 1-isotetradecanoyl-sn-glycerol 3-phosphate → CoA + H+ + 1,2-diisotetradecanoyl-sn-glycerol 3-phosphate | cytosol_0 | 2.3.1.51 | 6666666.524384.peg.380 | -
rxn10222_c0: isotetradecanoyl-phosphatidate cytidylyltransferase | CTP + 1,2-diisotetradecanoyl-sn-glycerol 3-phosphate ⇌ PPi + H+ + CDP-1,2-diisotetradecanoylglycerol | cytosol_0 | 2.7.7.41 | 6666666.524384.peg.3864 or 6666666.524384.peg.2680 | -
rxn10228_c0: isotetradecanoyl-CDPdiacylglycerol-serine O-phosphatidyltransferase | L-Serine + CDP-1,2-diisotetradecanoylglycerol → CMP + 2 H+ + Diisotetradecanoylphosphatidylserine | cytosol_0 | 2.7.8.8 | 6666666.524384.peg.4949 | -
rxn10234_c0: isotetradecanoyl-phosphatidylserine decarboxylase | 2 H+ + Diisotetradecanoylphosphatidylserine ⇌ CO2 + Diisotetradecanoylphosphatidylethanolamine | cytosol_0 | 4.1.1.65 | 6666666.524384.peg.5223 | -
rxn10261_c0: isotetradecanoyl-CDPdiacylglycerol:sn-glycerol-3-phosphate 3-phosphatidyltransferase | Glycerol-3-phosphate + CDP-1,2-diisotetradecanoylglycerol ⇌ CMP + Diisotetradecanoylphosphatidylglycerophosphate | cytosol_0 | 2.7.8.5 | 6666666.524384.peg.2733 | -
rxn10267_c0: isotetradecanoyl-Phosphatidylglycerophosphate phosphohydrolase | H2O + Diisotetradecanoylphosphatidylglycerophosphate → Phosphate + H+ + Diisotetradecanoylphosphatidylglycerol | cytosol_0 | 3.1.3.27 | 6666666.524384.peg.4280 | -
rxn10255_c0: isotetradecanoyl-Diacylglycerol kinase | ATP + 1,2-Diisotetradecanoyl-sn-glycerol ⇌ ADP + 1,2-diisotetradecanoyl-sn-glycerol 3-phosphate | cytosol_0 | 2.7.1.107 | 6666666.524384.peg.3816 | -
rxn10207_c0: isotetradecanoyl-glycerol-3-phosphate O-acyltransferase | Glycerol-3-phosphate + fa1coa → CoA + 1-isotetradecanoyl-sn-glycerol 3-phosphate | cytosol_0 | 2.3.1.15 | 6666666.524384.peg.3886 | -
rxn05454_c0: 15-methyl-hexa-decanoyl-ACP:[acyl-carrier-protein] transferase | CoA + 2 H+ + 15-methyl-hexa-decanoyl-ACP ⇌ fa11coa + ACP | cytosol_0 | 2.3.1.0 | 6666666.524384.peg.3150 or 6666666.524384.peg.227 | -
rxn10205_c0: isoheptadecanoyl-glycerol-3-phosphate O-acyltransferase | Glycerol-3-phosphate + fa11coa → CoA + 1-isoheptadecanoyl-sn-glycerol 3-phosphate | cytosol_0 | 2.3.1.15 | 6666666.524384.peg.3886 | -
rxn10214_c0: isoheptadecanoyl-1-acylglycerol-3-phosphate O-acyltransferase | fa11coa + 1-isoheptadecanoyl-sn-glycerol 3-phosphate → CoA + H+ + 1,2-diisoheptadecanoyl-sn-glycerol 3-phosphate | cytosol_0 | 2.3.1.51 | 6666666.524384.peg.380 | -
rxn10253_c0: isoheptadecanoyl-Diacylglycerol kinase | ATP + 1,2-Diisoheptadecanoyl-sn-glycerol ⇌ ADP + 1,2-diisoheptadecanoyl-sn-glycerol 3-phosphate | cytosol_0 | 2.7.1.107 | 6666666.524384.peg.3816 | -
rxn10220_c0: isoheptadecanoyl-phosphatidate cytidylyltransferase | CTP + 1,2-diisoheptadecanoyl-sn-glycerol 3-phosphate ⇌ PPi + H+ + CDP-1,2-diisoheptadecanoylglycerol | cytosol_0 | 2.7.7.41 | 6666666.524384.peg.2680 or 6666666.524384.peg.3864 | -
rxn10226_c0: isoheptadecanoyl-CDPdiacylglycerol-serine O-phosphatidyltransferase | L-Serine + CDP-1,2-diisoheptadecanoylglycerol → CMP + 2 H+ + Diisoheptadecanoylphosphatidylserine | cytosol_0 | 2.7.8.8 | 6666666.524384.peg.4949 | -
rxn10232_c0: isoheptadecanoyl-phosphatidylserine decarboxylase | 2 H+ + Diisoheptadecanoylphosphatidylserine ⇌ CO2 + Diisoheptadecanoylphosphatidylethanolamine | cytosol_0 | 4.1.1.65 | 6666666.524384.peg.5223 | -
rxn10259_c0: isoheptadecanoyl-CDPdiacylglycerol:sn-glycerol-3-phosphate 3-phosphatidyltransferase | Glycerol-3-phosphate + CDP-1,2-diisoheptadecanoylglycerol ⇌ CMP + Diisoheptadecanoylphosphatidylglycerophosphate | cytosol_0 | 2.7.8.5 | 6666666.524384.peg.2733 | -
rxn10265_c0: isoheptadecanoyl-Phosphatidylglycerophosphate phosphohydrolase | H2O + Diisoheptadecanoylphosphatidylglycerophosphate → Phosphate + H+ + Diisoheptadecanoylphosphatidylglycerol | cytosol_0 | 3.1.3.27 | 6666666.524384.peg.4280 | -
rxn10337_c0: isoheptadecanoyl-cardiolipin synthase | 2 Diisoheptadecanoylphosphatidylglycerol → Glycerol + Isoheptadecanoylcardiolipin (B. subtilis) | cytosol_0 | - | unknown gene | -
rxn05383_c0: 3-methylbutanoyl-CoA:[acyl-carrier-protein] transferase | Isovaleryl-CoA + ACP ⇌ CoA + H+ + isovaleryl-ACP | cytosol_0 | 2.3.1.0 | 6666666.524384.peg.3150 or 6666666.524384.peg.227 | -
rxn05384_c0: 3-methylbutanoyl-ACP:malonyl-[acyl-carrier-protein] C-acyltransferase (decarboxylating) | Malonyl-acyl-carrierprotein- + isovaleryl-ACP → CO2 + ACP + 5-methyl-3-oxo-hexanoyl-ACP | cytosol_0 | 2.3.1.0 | (6666666.524384.peg.1447 or 6666666.524384.peg.3147) and 6666666.524384.peg.3533 | -
rxn09436_c0: fatty-acyl-ACP synthase (n-C14:0ACP), mitochondrial | H2O + Myristoyl-ACP + 2 NADP + CO2 + ACP → 2 NADPH + Dodecanoyl-ACP + 2 H+ + Malonyl-acyl-carrierprotein- | cytosol_0 | - | unknown gene | -
rxn08083_c0: 1-tetradecanoyl-sn-glycerol 3-phosphate O-acyltransferase (n-C12:0) | H+ + Dodecanoyl-ACP + 1-dodecanoyl-sn-glycerol 3-phosphate → ACP + 1,2-didodecanoyl-sn-glycerol 3-phosphate | cytosol_0 | 2.3.1.51 | 6666666.524384.peg.380 | -
rxn08306_c0: CDP-diacylglycerol synthetase (n-C12:0) | CTP + 1,2-didodecanoyl-sn-glycerol 3-phosphate ⇌ PPi + H+ + CDP-1,2-didodecanoylglycerol | cytosol_0 | 2.7.7.41 | 6666666.524384.peg.3864 or 6666666.524384.peg.2680 | -
rxn09205_c0: Phosphatidylserine syntase (n-C12:0) | L-Serine + CDP-1,2-didodecanoylglycerol → CMP + 2 H+ + phosphatidylserine didodecanoyl | cytosol_0 | 2.7.8.8 | 6666666.524384.peg.4949 | -
rxn09197_c0: Phosphatidylserine decarboxylase (n-C12:0) | 2 H+ + phosphatidylserine didodecanoyl ⇌ CO2 + phosphatidylethanolamine didodecanoyl | cytosol_0 | 4.1.1.65 | 6666666.524384.peg.5223 | -
rxn09108_c0: Phosphatidylglycerol synthase (n-C12:0) | Glycerol-3-phosphate + CDP-1,2-didodecanoylglycerol ⇌ CMP + Phosphatidylglycerophosphate didodecanoyl | cytosol_0 | 2.7.8.5 | 6666666.524384.peg.2733 | -
rxn09101_c0: phosphatidylglycerol phosphate phosphatase (n-C14:0) | H2O + Phosphatidylglycerophosphate didodecanoyl → Phosphate + H+ + Phosphatidylglycerol didodecanoyl | cytosol_0 | 3.1.3.27 | 6666666.524384.peg.4280 | -
rxn08294_c0: diacylglycerol kinase (n-C12:0) | ATP + 1,2-Diacyl-sn-glycerol didodecanoyl ⇌ ADP + 1,2-didodecanoyl-sn-glycerol 3-phosphate | cytosol_0 | 2.7.1.107 | 6666666.524384.peg.3816 | -
rxn08546_c0: glycerol-3-phosphate acyltransferase (C12:0) | Glycerol-3-phosphate + Dodecanoyl-ACP → ACP + 1-dodecanoyl-sn-glycerol 3-phosphate | cytosol_0 | 2.3.1.15 | 6666666.524384.peg.3886 | -
rxn08796_c0: Lysophospholipase L1 (2-acylglycerophosphotidate, n-C12:0) (periplasm) | H2O + 1-dodecanoyl-sn-glycerol 3-phosphate ⇌ H+ + Glycerol-3-phosphate + ddca | cytosol_0 | 3.1.1.5 | 6666666.524384.peg.326 or 6666666.524384.peg.3496 | -
rxn08817_c0: Lysophospholipase L2 (2-acylglycerophosphotidate, n-C12:0) | H2O + 2-dodecanoyl-sn-glycerol 3-phosphate ⇌ 2 H+ + Glycerol-3-phosphate + ddca | cytosol_0 | 3.1.1.5 | 6666666.524384.peg.3496 or 6666666.524384.peg.326 | -
rxn08823_c0: Lysophospholipase L2 (2-acylglycerophosphotidate, n-C18:1) | H2O + 2-octadec-11-enoyl-sn-glycerol 3-phosphate ⇌ 2 H+ + Glycerol-3-phosphate + octadecenoate | cytosol_0 | 3.1.1.5 | 6666666.524384.peg.3496 or 6666666.524384.peg.326 | -
rxn08802_c0: Lysophospholipase L1 (2-acylglycerophosphotidate, n-C18:1) (periplasm) | H2O + 1-octadec-11-enoyl-sn-glycerol 3-phosphate ⇌ 2 H+ + Glycerol-3-phosphate + octadecenoate | cytosol_0 | 3.1.1.5 | 6666666.524384.peg.3496 or 6666666.524384.peg.326 | -
rxn08799_c0: Lysophospholipase L1 (2-acylglycerophosphotidate, n-C16:0) (periplasm) | H2O + 1-hexadecanoyl-sn-glycerol 3-phosphate ⇌ 2 H+ + Glycerol-3-phosphate + Palmitate | cytosol_0 | 3.1.1.5 | 6666666.524384.peg.3496 or 6666666.524384.peg.326 | -
rxn08551_c0: glycerol-3-phosphate acyltransferase (C18:0) | H+ + Glycerol-3-phosphate + Octadecanoyl-ACP → ACP + 1-octadecanoyl-sn-glycerol 3-phosphate | cytosol_0 | 2.3.1.15 | 6666666.524384.peg.3886 | -
rxn08801_c0: Lysophospholipase L1 (2-acylglycerophosphotidate, n-C18:0) (periplasm) | H2O + 1-octadecanoyl-sn-glycerol 3-phosphate ⇌ H+ + Glycerol-3-phosphate + ocdca | cytosol_0 | 3.1.1.5 | 6666666.524384.peg.326 or 6666666.524384.peg.3496 | -
rxn09111_c0: Phosphatidylglycerol synthase (n-C16:0) | Glycerol-3-phosphate + CDP-1,2-dihexadecanoylglycerol ⇌ CMP + Phosphatidylglycerophosphate dihexadecanoyl | cytosol_0 | 2.7.8.5 | 6666666.524384.peg.2733 | -
rxn09104_c0: phosphatidylglycerol phosphate phosphatase (n-C16:0) | H2O + Phosphatidylglycerophosphate dihexadecanoyl → Phosphate + H+ + Phosphatidylglycerol dihexadecanoyl | cytosol_0 | 3.1.3.27 | 6666666.524384.peg.4280 | -
rxn09114_c0: Phosphatidylglycerol synthase (n-C18:1) | Glycerol-3-phosphate + CDP-1,2-dioctadec-11-enoylglycerol ⇌ CMP + Phosphatidylglycerophosphate dioctadec-11-enoyl | cytosol_0 | 2.7.8.5 | 6666666.524384.peg.2733 | -
rxn09107_c0: phosphatidylglycerol phosphate phosphatase (n-C18:1) | H2O + Phosphatidylglycerophosphate dioctadec-11-enoyl → Phosphate + H+ + Phosphatidylglycerol dioctadec-11-enoyl | cytosol_0 | 3.1.3.27 | 6666666.524384.peg.4280 | -
rxn08822_c0: Lysophospholipase L2 (2-acylglycerophosphotidate, n-C18:0) | H2O + 2-octadecanoyl-sn-glycerol 3-phosphate ⇌ 2 H+ + Glycerol-3-phosphate + ocdca | cytosol_0 | 3.1.1.5 | 6666666.524384.peg.326 or 6666666.524384.peg.3496 | -
rxn14017_c0: sn-glycerol 3-phosphate:ubiquinone oxidoreductase | Glycerol-3-phosphate + Q ⇌ Glycerone-phosphate + QH2 | cytosol_0 | 1.1.5.3 | 6666666.524384.peg.5262 | -
rxn14229_c0: sn-glycerol 3-phosphate:quinone oxidoreductase | Glycerol-3-phosphate + Chinone ⇌ Glycerone-phosphate + Quinol | cytosol_0 | 1.1.5.3 | 6666666.524384.peg.5262 | -
rxn00743_c0: Glycerone phosphate phosphohydrolase (alkaline optimum) | H2O + Glycerone-phosphate → Phosphate + Glycerone | cytosol_0 | 3.1.3.1, 3.1.3.2 | 6666666.524384.peg.3490 | -
rxn08821_c0: Lysophospholipase L2 (2-acylglycerophosphotidate, n-C16:1) | H2O + 2-hexadec-9-enoyl-sn-glycerol 3-phosphate ⇌ 2 H+ + Glycerol-3-phosphate + hexadecenoate | cytosol_0 | 3.1.1.5 | 6666666.524384.peg.3496 or 6666666.524384.peg.326 | -